A KEGG organism pathway
Organism: Rhizobium sp. BT03 (Prokaryotes > Bacteria > Alphaproteobacteria > Rhizobium)
Projected from a reference pathway through KEGG orthologs, so not all of it need apply to this organism.
Only part of this genome's gene assignments is listed here.

[Genes]
  mraY (QMO80_004040): phospho-N-acetylmuramoyl-pentapeptide-transferase [K01000; EC 2.7.8.13]
  alr (QMO80_001145): alanine racemase [K01775; EC 5.1.1.1]
  alr (QMO80_004902): alanine racemase [K01775; EC 5.1.1.1]
  QMO80_000086: D-alanine--D-alanine ligase [K01921; EC 6.3.2.4]
  murG (QMO80_004043): UDP-N-acetylglucosamine--N-acetylmuramyl-(pentapeptide) pyrophosphoryl-undecaprenol N-acetylglucosamine transferase [K02563; EC 2.4.1.227]

Name of this pathway: Vancomycin resistance - Rhizobium sp. BT03
KEGG pathway rhiz01502
Class: Human Diseases > Drug resistance: antimicrobial
